One subsystem of KBase model GCF_000024005.1, a genome-scale metabolic model of Chitinophaga pinensis DSM 2588: 62 reactions and 19 genes.
The model file names no subsystems; reactions are grouped by the subsystem or pathway that their identifiers have in BiGG, VMH, KEGG or MetaCyc, so a group may be only a fragment of its pathway.

- ATP + 1,2-Diacyl-sn-glycerol ditetradec-7-enoyl <=> ADP + 1,2-ditetradec-7-enoyl-sn-glycerol 3-phosphate in the cytosol. diacylglycerol kinase (n-C14:1) (EC 2.7.1.107), encoded by CPIN_RS02075.
- CTP + 1,2-ditetradec-7-enoyl-sn-glycerol 3-phosphate <=> PPi + H+ + CDP-1,2-ditetradec-7-enoylglycerol in the cytosol. CDP-diacylglycerol synthetase (n-C14:1) (EC 2.7.7.41), encoded by CPIN_RS03275.
- Glycerol-3-phosphate + CDP-1,2-ditetradec-7-enoylglycerol <=> CMP + Phosphatidylglycerophosphate ditetradec-7-enoyl in the cytosol. Phosphatidylglycerol synthase (n-C14:1) (EC 2.7.8.5), encoded by CPIN_RS12025.
- H2O + Phosphatidylglycerophosphate ditetradec-7-enoyl => Phosphate + H+ + Phosphatidylglycerol ditetradec-7-enoyl in the cytosol. phosphatidylglycerol phosphate phosphatase (n-C14:1) (EC 3.1.3.27), encoded by CPIN_RS12010.
- L-Serine + CDP-1,2-ditetradec-7-enoylglycerol => CMP + 2 H+ + phosphatidylserine ditetradec-7-enoyl in the cytosol. Phosphatidylserine syntase (n-C14:1) (EC 2.7.8.8), encoded by CPIN_RS34310.
- 2 H+ + phosphatidylserine ditetradec-7-enoyl <=> CO2 + phosphatidylethanolamine ditetradec-7-enoyl in the cytosol. Phosphatidylserine decarboxylase (n-C14:1) (EC 4.1.1.65), encoded by CPIN_RS03280.
- H2O + Glycerophosphoglycerol => H+ + Glycerol-3-phosphate + Glycerol in the cytosol. Glycerophosphodiester phosphodiesterase (Glycerophosphoglycerol) (EC 3.1.4.46), encoded by CPIN_RS03580 and CPIN_RS31390 and CPIN_RS17585 and CPIN_RS11235 and CPIN_RS12980.
- NADP + Glycerol-3-phosphate <=> NADPH + H+ + Glycerone-phosphate in the cytosol. sn-Glycerol-3-phosphate:NADP+ 2-oxidoreductase (EC 1.1.1.94), encoded by CPIN_RS04760. KEGG R00844.
- NAD + Glycerol-3-phosphate <=> NADH + H+ + Glycerone-phosphate in the cytosol. sn-Glycerol-3-phosphate:NAD+ 2-oxidoreductase (EC 1.1.1.8, 1.1.1.94), encoded by CPIN_RS04760. KEGG R00842.
- H+ + Glycerol-3-phosphate + Octadecanoyl-ACP => ACP + 1-octadecanoyl-sn-glycerol 3-phosphate in the cytosol. glycerol-3-phosphate acyltransferase (C18:0) (EC 2.3.1.15), encoded by CPIN_RS32210 and CPIN_RS31155.
- 2 H+ + Octadecanoyl-ACP + 1-octadecanoyl-sn-glycerol 3-phosphate => ACP + 1,2-dioctadecanoyl-sn-glycerol 3-phosphate in the cytosol. 1-octadecanoyl-sn-glycerol 3-phosphate O-acyltransferase (n-C18:0) (EC 2.3.1.51), encoded by CPIN_RS30600 and CPIN_RS09415 and CPIN_RS32520.
- CTP + 1,2-dioctadecanoyl-sn-glycerol 3-phosphate <=> PPi + H+ + CDP-1,2-dioctadecanoylglycerol in the cytosol. CDP-diacylglycerol synthetase (n-C18:0) (EC 2.7.7.41), encoded by CPIN_RS03275.
- L-Serine + CDP-1,2-dioctadecanoylglycerol => CMP + 2 H+ + phosphatidylserine dioctadecanoyl in the cytosol. Phosphatidylserine syntase (n-C18:0) (EC 2.7.8.8), encoded by CPIN_RS34310.
- 2 H+ + phosphatidylserine dioctadecanoyl <=> CO2 + phosphatidylethanolamine dioctadecanoyl in the cytosol. Phosphatidylserine decarboxylase (n-C18:0) (EC 4.1.1.65), encoded by CPIN_RS03280.
- Glycerol-3-phosphate + CDP-1,2-dioctadecanoylglycerol <=> CMP + Phosphatidylglycerophosphate dioctadecanoyl in the cytosol. Phosphatidylglycerol synthase (n-C18:0) (EC 2.7.8.5), encoded by CPIN_RS12025.
- H2O + Phosphatidylglycerophosphate dioctadecanoyl => Phosphate + H+ + Phosphatidylglycerol dioctadecanoyl in the cytosol. phosphatidylglycerol phosphate phosphatase (n-C18:0) (EC 3.1.3.27), encoded by CPIN_RS12010.
- ATP + 1,2-Diacyl-sn-glycerol dioctadecanoyl <=> ADP + 1,2-dioctadecanoyl-sn-glycerol 3-phosphate in the cytosol. diacylglycerol kinase (n-C18:0) (EC 2.7.1.107), encoded by CPIN_RS02075.
- Glycerol-3-phosphate + CDP-1,2-dihexadecanoylglycerol <=> CMP + Phosphatidylglycerophosphate dihexadecanoyl in the cytosol. Phosphatidylglycerol synthase (n-C16:0) (EC 2.7.8.5), encoded by CPIN_RS12025.
- H2O + Phosphatidylglycerophosphate dihexadecanoyl => Phosphate + H+ + Phosphatidylglycerol dihexadecanoyl in the cytosol. phosphatidylglycerol phosphate phosphatase (n-C16:0) (EC 3.1.3.27), encoded by CPIN_RS12010.
- Glycerol-3-phosphate + CDP-1,2-dioctadec-11-enoylglycerol <=> CMP + Phosphatidylglycerophosphate dioctadec-11-enoyl in the cytosol. Phosphatidylglycerol synthase (n-C18:1) (EC 2.7.8.5), encoded by CPIN_RS12025.
- H2O + Phosphatidylglycerophosphate dioctadec-11-enoyl => Phosphate + H+ + Phosphatidylglycerol dioctadec-11-enoyl in the cytosol. phosphatidylglycerol phosphate phosphatase (n-C18:1) (EC 3.1.3.27), encoded by CPIN_RS12010.
- Glycerol-3-phosphate + Dodecanoyl-ACP => ACP + 1-dodecanoyl-sn-glycerol 3-phosphate in the cytosol. glycerol-3-phosphate acyltransferase (C12:0) (EC 2.3.1.15), encoded by CPIN_RS32210 and CPIN_RS31155.
- H+ + Dodecanoyl-ACP + 1-dodecanoyl-sn-glycerol 3-phosphate => ACP + 1,2-didodecanoyl-sn-glycerol 3-phosphate in the cytosol. 1-tetradecanoyl-sn-glycerol 3-phosphate O-acyltransferase (n-C12:0) (EC 2.3.1.51), encoded by CPIN_RS30600 and CPIN_RS09415 and CPIN_RS32520.
- CTP + 1,2-didodecanoyl-sn-glycerol 3-phosphate <=> PPi + H+ + CDP-1,2-didodecanoylglycerol in the cytosol. CDP-diacylglycerol synthetase (n-C12:0) (EC 2.7.7.41), encoded by CPIN_RS03275.
- L-Serine + CDP-1,2-didodecanoylglycerol => CMP + 2 H+ + phosphatidylserine didodecanoyl in the cytosol. Phosphatidylserine syntase (n-C12:0) (EC 2.7.8.8), encoded by CPIN_RS34310.
- 2 H+ + phosphatidylserine didodecanoyl <=> CO2 + phosphatidylethanolamine didodecanoyl in the cytosol. Phosphatidylserine decarboxylase (n-C12:0) (EC 4.1.1.65), encoded by CPIN_RS03280.
- Glycerol-3-phosphate + CDP-1,2-didodecanoylglycerol <=> CMP + Phosphatidylglycerophosphate didodecanoyl in the cytosol. Phosphatidylglycerol synthase (n-C12:0) (EC 2.7.8.5), encoded by CPIN_RS12025.
- H2O + Phosphatidylglycerophosphate didodecanoyl => Phosphate + H+ + Phosphatidylglycerol didodecanoyl in the cytosol. phosphatidylglycerol phosphate phosphatase (n-C14:0) (EC 3.1.3.27), encoded by CPIN_RS12010.
- ATP + 1,2-Diacyl-sn-glycerol didodecanoyl <=> ADP + 1,2-didodecanoyl-sn-glycerol 3-phosphate in the cytosol. diacylglycerol kinase (n-C12:0) (EC 2.7.1.107), encoded by CPIN_RS02075.
- Glycerol-3-phosphate + Myristoyl-ACP => ACP + 1-tetradecanoyl-sn-glycerol 3-phosphate in the cytosol. glycerol-3-phosphate acyltransferase (C14:0) (EC 2.3.1.15), encoded by CPIN_RS32210 and CPIN_RS31155.
- H+ + Myristoyl-ACP + 1-tetradecanoyl-sn-glycerol 3-phosphate => ACP + 1,2-ditetradecanoyl-sn-glycerol 3-phosphate in the cytosol. 1-tetradecanoyl-sn-glycerol 3-phosphate O-acyltransferase (n-C14:0) (EC 2.3.1.51), encoded by CPIN_RS30600 and CPIN_RS09415 and CPIN_RS32520.
- CTP + 1,2-ditetradecanoyl-sn-glycerol 3-phosphate <=> PPi + H+ + CDP-1,2-ditetradecanoylglycerol in the cytosol. CDP-diacylglycerol synthetase (n-C14:0) (EC 2.7.7.41), encoded by CPIN_RS03275.
- L-Serine + CDP-1,2-ditetradecanoylglycerol => CMP + 2 H+ + phosphatidylserine ditetradecanoyl in the cytosol. Phosphatidylserine syntase (n-C14:0) (EC 2.7.8.8), encoded by CPIN_RS34310.
- 2 H+ + phosphatidylserine ditetradecanoyl <=> CO2 + phosphatidylethanolamine ditetradecanoyl in the cytosol. Phosphatidylserine decarboxylase (n-C14:0) (EC 4.1.1.65), encoded by CPIN_RS03280.
- Glycerol-3-phosphate + CDP-1,2-ditetradecanoylglycerol <=> CMP + Phosphatidylglycerophosphate ditetradecanoyl in the cytosol. Phosphatidylglycerol synthase (n-C14:0) (EC 2.7.8.5), encoded by CPIN_RS12025.
- H2O + Phosphatidylglycerophosphate ditetradecanoyl => Phosphate + H+ + Phosphatidylglycerol ditetradecanoyl in the cytosol. phosphatidylglycerol phosphate phosphatase (n-C14:0) (EC 3.1.3.27), encoded by CPIN_RS12010.
- ATP + 1,2-Diacyl-sn-glycerol ditetradecanoyl <=> ADP + 1,2-ditetradecanoyl-sn-glycerol 3-phosphate in the cytosol. diacylglycerol kinase (n-C14:0) (EC 2.7.1.107), encoded by CPIN_RS02075.
- 2 H+ + Glycerol-3-phosphate + Octadecenoyl-ACP => ACP + 1-octadec-11-enoyl-sn-glycerol 3-phosphate in the cytosol. glycerol-3-phosphate acyltransferase (C18:1) (EC 2.3.1.15), encoded by CPIN_RS32210 and CPIN_RS31155.
- H+ + Octadecenoyl-ACP + 1-octadec-11-enoyl-sn-glycerol 3-phosphate => ACP + 1,2-dioctadec-11-enoyl-sn-glycerol 3-phosphate in the cytosol. 1-octadec-7-enoyl-sn-glycerol 3-phosphate O-acyltransferase (n-C18:1) (EC 2.3.1.51), encoded by CPIN_RS30600 and CPIN_RS09415 and CPIN_RS32520.
- ATP + 1,2-Diacyl-sn-glycerol dioctadec-11-enoyl <=> ADP + 1,2-dioctadec-11-enoyl-sn-glycerol 3-phosphate in the cytosol. diacylglycerol kinase (n-C18:1) (EC 2.7.1.107), encoded by CPIN_RS02075.
- CTP + 1,2-dioctadec-11-enoyl-sn-glycerol 3-phosphate <=> PPi + H+ + CDP-1,2-dioctadec-11-enoylglycerol in the cytosol. CDP-diacylglycerol synthetase (n-C18:1) (EC 2.7.7.41), encoded by CPIN_RS03275.
- L-Serine + CDP-1,2-dioctadec-11-enoylglycerol => CMP + 2 H+ + phosphatidylserine dioctadec-11-enoyl in the cytosol. Phosphatidylserine syntase (n-C18:1) (EC 2.7.8.8), encoded by CPIN_RS34310.
- 2 H+ + phosphatidylserine dioctadec-11-enoyl <=> CO2 + phosphatidylethanolamine dioctadec-11-enoyl in the cytosol. Phosphatidylserine decarboxylase (n-C18:1) (EC 4.1.1.65), encoded by CPIN_RS03280.
- 2 H+ + Glycerol-3-phosphate + Tetradecenoyl-ACP => ACP + 1-tetradec-7-enoyl-sn-glycerol 3-phosphate in the cytosol. glycerol-3-phosphate acyltransferase (C14:1) (EC 2.3.1.15), encoded by CPIN_RS32210 and CPIN_RS31155.
- H+ + Tetradecenoyl-ACP + 1-tetradec-7-enoyl-sn-glycerol 3-phosphate => ACP + 1,2-ditetradec-7-enoyl-sn-glycerol 3-phosphate in the cytosol. 1-tetradec-7-enoyl-sn-glycerol 3-phosphate O-acyltransferase (n-C14:1) (EC 2.3.1.51), encoded by CPIN_RS30600 and CPIN_RS09415 and CPIN_RS32520.
- 2 H+ + Glycerol-3-phosphate + Hexadecenoyl-ACP => ACP + 1-hexadec-9-enoyl-sn-glycerol 3-phosphate in the cytosol. glycerol-3-phosphate acyltransferase (C16:1) (EC 2.3.1.15), encoded by CPIN_RS32210 and CPIN_RS31155.
- H+ + Hexadecenoyl-ACP + 1-hexadec-9-enoyl-sn-glycerol 3-phosphate => ACP + 1,2-dihexadec-9-enoyl-sn-glycerol 3-phosphate in the cytosol. 1-hexadec-7-enoyl-sn-glycerol 3-phosphate O-acyltransferase (n-C16:1) (EC 2.3.1.51), encoded by CPIN_RS30600 and CPIN_RS09415 and CPIN_RS32520.
- CTP + 1,2-dihexadec-9-enoyl-sn-glycerol 3-phosphate <=> PPi + H+ + CDP-1,2-dihexadec-9-enoylglycerol in the cytosol. CDP-diacylglycerol synthetase (n-C16:1) (EC 2.7.7.41), encoded by CPIN_RS03275.
- L-Serine + CDP-1,2-dihexadec-9-enoylglycerol => CMP + 2 H+ + phosphatidylserine dihexadec-9-enoyl in the cytosol. Phosphatidylserine syntase (n-C16:1) (EC 2.7.8.8), encoded by CPIN_RS34310.
- 2 H+ + phosphatidylserine dihexadec-9-enoyl <=> CO2 + phosphatidylethanolamine dihexadec-9enoyl in the cytosol. Phosphatidylserine decarboxylase (n-C16:1) (EC 4.1.1.65), encoded by CPIN_RS03280.
- Glycerol-3-phosphate + CDP-1,2-dihexadec-9-enoylglycerol <=> CMP + Phosphatidylglycerophosphate dihexadec-9-enoyl in the cytosol. Phosphatidylglycerol synthase (n-C16:1) (EC 2.7.8.5), encoded by CPIN_RS12025.
- H2O + Phosphatidylglycerophosphate dihexadec-9-enoyl => Phosphate + H+ + Phosphatidylglycerol dihexadec-9-enoyl in the cytosol. phosphatidylglycerol phosphate phosphatase (n-C16:1) (EC 3.1.3.27), encoded by CPIN_RS12010.
- ATP + 1,2-Diacyl-sn-glycerol dihexadec-9-enoyl <=> ADP + 1,2-dihexadec-9-enoyl-sn-glycerol 3-phosphate in the cytosol. diacylglycerol kinase (n-C16:1) (EC 2.7.1.107), encoded by CPIN_RS02075.
- 2 H+ + Glycerol-3-phosphate + Palmitoyl-ACP => ACP + 1-hexadecanoyl-sn-glycerol 3-phosphate in the cytosol. glycerol-3-phosphate acyltransferase (C16:0) (EC 2.3.1.15), encoded by CPIN_RS32210 and CPIN_RS31155.
- H+ + Palmitoyl-ACP + 1-hexadecanoyl-sn-glycerol 3-phosphate => ACP + 1,2-dihexadecanoyl-sn-glycerol 3-phosphate in the cytosol. 1-hexadecanoyl-sn-glycerol 3-phosphate O-acyltransferase (n-C16:0) (EC 2.3.1.51), encoded by CPIN_RS30600 and CPIN_RS09415 and CPIN_RS32520.
- ATP + 1,2-Diacyl-sn-glycerol dihexadecanoyl <=> ADP + 1,2-dihexadecanoyl-sn-glycerol 3-phosphate in the cytosol. diacylglycerol kinase (n-C16:0) (EC 2.7.1.107), encoded by CPIN_RS02075.
- CTP + 1,2-dihexadecanoyl-sn-glycerol 3-phosphate <=> PPi + H+ + CDP-1,2-dihexadecanoylglycerol in the cytosol. CDP-diacylglycerol synthetase (n-C16:0) (EC 2.7.7.41), encoded by CPIN_RS03275.
- L-Serine + CDP-1,2-dihexadecanoylglycerol => CMP + 2 H+ + phosphatidylserine dihexadecanoyl in the cytosol. Phosphatidylserine syntase (n-C16:0) (EC 2.7.8.8), encoded by CPIN_RS34310.
- 2 H+ + phosphatidylserine dihexadecanoyl <=> CO2 + phosphatidylethanolamine dihexadecanoyl in the cytosol. Phosphatidylserine decarboxylase (n-C16:0) (EC 4.1.1.65), encoded by CPIN_RS03280.
- H2O + Glycerophosphocholine => H+ + Glycerol-3-phosphate + Choline in the cytosol. sn-Glycero-3-phosphocholine glycerophosphohydrolase (EC 3.1.4.2, 3.1.4.46), encoded by CPIN_RS03580 and CPIN_RS31390 and CPIN_RS12980 and CPIN_RS11235 and CPIN_RS17585. KEGG R01030.
- H2O + Glycerophosphoethanolamine => H+ + Glycerol-3-phosphate + Aminoethanol in the cytosol. sn-Glycero-3-phosphoethanolamine glycerophosphohydrolase (EC 3.1.4.2, 3.1.4.46), encoded by CPIN_RS03580 and CPIN_RS31390 and CPIN_RS17585 and CPIN_RS11235 and CPIN_RS12980. KEGG R01470.
- Aminoethanol => NH3 + Acetaldehyde in the cytosol. ethanolamine ammonia-lyase (acetaldehyde-forming) (EC 4.3.1.7), encoded by CPIN_RS13790 or CPIN_RS13795. KEGG R00749.

Subsystem: Glycerophospholipid metabolism